Fatty acid biosynthesis in Desulfitobacterium metallireducens DSM 15288
Subsystem of KBase model GCF_000231405.2, a genome-scale metabolic model of Desulfitobacterium metallireducens DSM 15288. It holds 20 reactions and 12 genes.
The model file names no subsystems; reactions are grouped by the subsystem or pathway that their identifiers have in BiGG, VMH, KEGG or MetaCyc, so a group may be only a fragment of its pathway.

1. biotin-carboxyl-carrier-protein:carbon-dioxide ligase (ADP-forming) (rxn06672_c0), EC 6.3.4.14
   ATP + H2CO3 + Holo-[carboxylase] <=> ADP + Phosphate + H+ + Carboxybiotin-carboxyl-carrier protein  (cytosol)
   Genes: DESME_RS00415 and DESME_RS09980

2. [Acyl-carrier-protein] acetyltransferase (rxn05458_c0)
   CoA + H+ + hexadecanoyl-acp <=> Palmitoyl-CoA + ACP  (cytosol)
   Genes: DESME_RS11280

3. Malonyl-CoA:[acyl-carrier-protein] S-malonyltransferase (rxn05465_c0), EC 2.3.1.39, 2.3.1.85, 2.3.1.86
   H+ + Malonyl-CoA + ACP <=> CoA + Malonyl-acyl-carrierprotein-  (cytosol)
   Genes: DESME_RS11280

4. butyryl-[acyl-carrier protein]:malonyl-[acyl-carrier-protein] C-acyltransferase (decarboxylating) (rxn05346_c0), EC 2.3.1.179, 2.3.1.180, 2.3.1.41
   Butyryl-ACP + Malonyl-acyl-carrierprotein- => CO2 + 3-Oxohexanoyl-[acp] + ACP  (cytosol)
   Genes: DESME_RS11260 and DESME_RS11290

5. (3R)-3-Hydroxyhexanoyl-[acyl-carrier-protein]:NADP+ oxidoreductase (rxn05337_c0), EC 1.1.1.100, 2.3.1.85, 2.3.1.86
   NADP + D-3-Hydroxyhexanoyl-[acp] <=> NADPH + 3-Oxohexanoyl-[acp]  (cytosol)
   Genes: DESME_RS08800 and DESME_RS08205 and DESME_RS11275 and DESME_RS04725 and DESME_RS02950

6. acetyl-CoA:[acyl-carrier-protein] S-acetyltransferase (rxn05349_c0), EC 2.3.1.179, 2.3.1.180, 2.3.1.38
   Acetyl-CoA + ACP <=> CoA + Acetyl-ACP  (cytosol)
   Genes: DESME_RS11260 and DESME_RS11290

7. Acyl-[acyl-carrier-protein]:malonyl-[acyl-carrier-protein] C-acyltransferase (decarboxylating) (rxn05347_c0), EC 2.3.1.179, 2.3.1.180, 2.3.1.41
   Malonyl-acyl-carrierprotein- + Acetyl-ACP => CO2 + Acetoacetyl-ACP + ACP  (cytosol)
   Genes: DESME_RS11260 and DESME_RS11290

8. (3R)-3-Hydroxybutanoyl-[acyl-carrier protein]:NADP+ oxidoreductase (rxn05339_c0), EC 1.1.1.100, 2.3.1.85, 2.3.1.86
   NADP + (R)-3-Hydroxybutanoyl-[acyl-carrier protein] <=> NADPH + Acetoacetyl-ACP  (cytosol)
   Genes: DESME_RS08800 and DESME_RS08205 and DESME_RS11275 and DESME_RS04725 and DESME_RS02950

9. hexanoyl-[acyl-carrier protein]:malonyl-[acyl-carrier-protein] C-acyltransferase (decarboxylating) (rxn05350_c0), EC 2.3.1.179, 2.3.1.180, 2.3.1.41
   H+ + Hexanoyl-ACP + Malonyl-acyl-carrierprotein- => CO2 + 3-oxooctanoyl-acp + ACP  (cytosol)
   Genes: DESME_RS11260 and DESME_RS11290

10. (3R)-3-Hydroxyoctanoyl-[acyl-carrier-protein]:NADP+ oxidoreductase (rxn05341_c0), EC 1.1.1.100, 2.3.1.85, 2.3.1.86
   NADP + (R)-3-Hydroxyoctanoyl-[acyl-carrier protein] <=> NADPH + H+ + 3-oxooctanoyl-acp  (cytosol)
   Genes: DESME_RS08800 and DESME_RS08205 and DESME_RS11275 and DESME_RS04725 and DESME_RS02950

11. Decanoyl-[acyl-carrier protein]:malonyl-[acyl-carrier-protein] C-acyltransferase (decarboxylating) (rxn05348_c0), EC 2.3.1.179, 2.3.1.180, 2.3.1.41
   Decanoyl-ACP + Malonyl-acyl-carrierprotein- => CO2 + 3-oxododecanoyl-acp + ACP  (cytosol)
   Genes: DESME_RS11260 and DESME_RS11290

12. (3R)-3-Hydroxydodecanoyl-[acyl-carrier-protein]:NADP+ oxidoreductase (rxn05340_c0), EC 1.1.1.100, 2.3.1.85, 2.3.1.86
   NADP + D-3-Hydroxydodecanoyl-[acp] <=> NADPH + 3-oxododecanoyl-acp  (cytosol)
   Genes: DESME_RS08800 and DESME_RS08205 and DESME_RS11275 and DESME_RS04725 and DESME_RS02950

13. dodecanoyl-[acyl-carrier-protein]:malonyl-[acyl-carrier-protein] C-acyltransferase (decarboxylating) (rxn05345_c0), EC 2.3.1.179, 2.3.1.180, 2.3.1.41
   Dodecanoyl-ACP + Malonyl-acyl-carrierprotein- => CO2 + 3-oxotetradecanoyl-acp + ACP  (cytosol)
   Genes: DESME_RS11260 and DESME_RS11290

14. (3R)-3-Hydroxytetradecanoyl-[acyl-carrier-protein]:NADP+ oxidoreductase (rxn05342_c0), EC 1.1.1.100, 2.3.1.85, 2.3.1.86
   NADP + HMA <=> NADPH + 3-oxotetradecanoyl-acp  (cytosol)
   Genes: DESME_RS08800 and DESME_RS08205 and DESME_RS11275 and DESME_RS04725 and DESME_RS02950

15. Tetradecanoyl-[acyl-carrier protein]:malonyl-[acyl-carrier-protein] C-acyltransferase (decarboxylating) (rxn05344_c0), EC 2.3.1.179, 2.3.1.180, 2.3.1.41
   Myristoyl-ACP + Malonyl-acyl-carrierprotein- => CO2 + 3-oxohexadecanoyl-acp + ACP  (cytosol)
   Genes: DESME_RS11260 and DESME_RS11290

16. (3R)-3-Hydroxypalmitoyl-[acyl-carrier-protein]:NADP+ oxidoreductase (rxn05336_c0), EC 1.1.1.100, 2.3.1.85, 2.3.1.86
   NADP + R-3-hydroxypalmitoyl-acyl-carrierprotein- <=> NADPH + 3-oxohexadecanoyl-acp  (cytosol)
   Genes: DESME_RS08800 and DESME_RS08205 and DESME_RS11275 and DESME_RS04725 and DESME_RS02950

17. Octanoyl-[acyl-carrier protein]:malonyl-[acyl-carrier-protein] C-acyltransferase (decarboxylating) (rxn05343_c0), EC 2.3.1.179, 2.3.1.180, 2.3.1.41
   Octanoyl-ACP + Malonyl-acyl-carrierprotein- => CO2 + 3-oxodecanoyl-acp + ACP  (cytosol)
   Genes: DESME_RS11260 and DESME_RS11290

18. (3R)-3-Hydroxydecanoyl-[acyl-carrier-protein]:NADP+ oxidoreductase (rxn05338_c0), EC 1.1.1.100, 2.3.1.85, 2.3.1.86
   NADP + (R)-3-Hydroxydecanoyl-[acyl-carrier protein] <=> NADPH + H+ + 3-oxodecanoyl-acp  (cytosol)
   Genes: DESME_RS08800 and DESME_RS08205 and DESME_RS11275 and DESME_RS04725 and DESME_RS02950

19. fatty-acid--CoA ligase (hexadecenoate), peroxisomal (rxn09450_c0)
   ATP + CoA + hexadecenoate => PPi + AMP + Hexadecenoyl-CoA  (cytosol)
   Genes: DESME_RS10435 and DESME_RS09610

20. Palmitate:CoA ligase (AMP-forming) (rxn00947_c0), EC 6.2.1.3
   ATP + CoA + Palmitate => PPi + AMP + H+ + Palmitoyl-CoA  (cytosol)
   Genes: DESME_RS10435 and DESME_RS09610